Genome-scale model of Yarrowia lipolytica W29 (yhong075-sketch/iyali26_gem): Riboflavin metabolism
Organism: Yarrowia lipolytica
11 reactions and 15 genes.

1. 3,4-dihydroxy-2-butanone-4-phosphate synthase, EC 4.1.99.12
   D-ribulose 5-phosphate => formate + 2-hydroxy-3-oxobutyl phosphate  (cytoplasm)
   Genes: YALI1_B12042g

2. riboflavin synthase, EC 2.5.1.78
   2-hydroxy-3-oxobutyl phosphate + 5-amino-6-(D-ribitylamino)uracil => 2 H2O + phosphate + 6,7-dimethyl-8-(1-D-ribityl)lumazine  (cytoplasm)
   Genes: YALI1_A12284g

3. riboflavin synthase, EC 2.5.1.9
   2 6,7-dimethyl-8-(1-D-ribityl)lumazine => riboflavin + 5-amino-6-(D-ribitylamino)uracil  (cytoplasm)
   Genes: YALI1_C01520g

4. riboflavin kinase, EC 2.7.1.26
   ATP + riboflavin => ADP + FMN  (cytoplasm)
   Genes: COBRAProtein603

5. FMN adenylyltransferase, EC 2.7.7.2
   ATP + FMN => diphosphate + FAD  (cytoplasm)
   Genes: YALI1_D33889g

6. acid phosphatase (secreted), EC 3.1.3.2
   FMN + H2O => phosphate + riboflavin  (extracellular)
   Genes: YALI1_C09285g or (YALI1_A12688g and COBRAProtein92 and YALI1_E38701g and COBRAProtein94 and YALI1_F30289g and YALI1_F33143g)

7. GTP cyclohydrolase II, EC 3.5.4.25
   3 H2O + GTP => 2 H+_p+1 + formate + 2,5-diamino-4-hydroxy-6-(5-phosphoribosylamino)pyrimidine + diphosphate  (cytoplasm)
   Genes: YALI1_E02885g

8. 2,5-diamino-6-ribosylamino-4(3H)-pyrimidinone 5'-phosphate reductase (NADPH), EC 1.1.1.302
   3 H+_p+1 + 2,5-diamino-4-hydroxy-6-(5-phosphoribosylamino)pyrimidine + NADPH => 2,5-diamino-6-(5-phosphono)ribitylamino-4(3H)-pyrimidinone + NADP(+)_C21H28N7O17P3  (cytoplasm)
   Genes: YALI1_D08339g

9. 2,5-diamino-6-ribitylamino-4(3H)-pyrimidinone 5'-phosphate deaminase, EC 3.5.4.-, 5.4.99.28
   H2O + 2,5-diamino-6-(5-phosphono)ribitylamino-4(3H)-pyrimidinone => 2 H+_p+1 + 5-amino-6-(5-phosphoribitylamino)uracil + ammonium  (cytoplasm)
   Genes: YALI1_F16069g

10. riboflavin kinase, EC 2.7.1.26
   ATP + riboflavin => ADP + FMN  (mitochondria)
   Genes: COBRAProtein603

11. FMN adenylyltransferase, EC 2.7.7.2
   ATP + FMN => diphosphate + FAD  (mitochondria)